BPE_RA4 (Devlin-Moyer/macaw): Biosynthesis of type II polyketide products
Organism: an organism or community that the file does not name
4 reactions and 3 genes.

reaction | equation | compartment | EC | gene rule | PMID
R09305 | 7,9,12-Octaketide intermediate 3 <=> H2O + Octaketide bicyclic intermediate | system | 4.-.-.- | BP3130 | -
R09306 | NADPH + H+ + Octaketide bicyclic intermediate <=> NADP+ + (S)-Chiral alcohol | system | 1.1.1.- | BP2038 or BP1917 | -
R09307 | (S)-Chiral alcohol <=> (S)-Hemiketal | system | - | BP2038 or BP1917 | -
R09308 | (S)-Hemiketal <=> H2O + (S)-DNPA | system | 4.2.1.- | BP2038 or BP1917 | -